28118.6 (emmamglass/PATHGENN): Phosphonate and phosphinate metabolism
Organism: Odoribacter splanchnicus
3 reactions and 4 genes.
The model file names no subsystems; reactions are grouped by the subsystem or pathway that their identifiers have in BiGG, VMH, KEGG or MetaCyc, so a group may be only a fragment of its pathway.
The model names genes by KEGG entries, such as pdi:BDI_2851. These are probably homologs, not this organism's own genes.

1. (2-Aminoethyl)phosphonate:pyruvate aminotransferase (rxn02900_c), EC 2.6.1.37
   Ciliatine + Pyruvate <-> Phosphonoacetaldehyde + L-Alanine  (cytosol)
   Genes: pdi:BDI_2851 or bdo:EL88_08085

2. 2-Phosphonoacetaldehyde phosphonohydrolase (rxn00537_c), EC 3.11.1.1
   Phosphonoacetaldehyde + H2O -> Phosphate + H+ + Acetaldehyde  (cytosol)
   Genes: osp:Odosp_3051

3. Phosphonoacetate phosphonohydrolase (rxn00228_c), EC 3.11.1.2
   Fosfonet + H2O -> Phosphate + Acetate + H+  (cytosol)
   Genes: sphx:E5675_16840

Genes: pdi:BDI_2851, bdo:EL88_08085, sphx:E5675_16840, osp:Odosp_3051